A KEGG organism pathway
Organism: Streptococcus sp. KHUD_013
Projected from a reference pathway through KEGG orthologs, so not all of it need apply to this organism.
Only part of this genome's gene assignments is listed here.

## Reaction sequence 1 (genes listed for only part of it)
(1) D-Fructose 6-phosphate <=> D-Glucosamine 6-phosphate. Reaction R00768.
(2) D-Glucosamine 6-phosphate <=> alpha-D-Glucosamine 1-phosphate. Reaction R02060.
(3) alpha-D-Glucosamine 1-phosphate <=> N-Acetyl-alpha-D-glucosamine 1-phosphate. Acetyl-CoA + alpha-D-Glucosamine 1-phosphate <=> CoA + N-Acetyl-alpha-D-glucosamine 1-phosphate (R05332, EC 2.3.1.157). Catalysed by bifunctional UDP-N-acetylglucosamine pyrophosphorylase / glucosamine-1-phosphate N-acetyltransferase: glmU (ACOXXR_06680).
(4) N-Acetyl-alpha-D-glucosamine 1-phosphate <=> UDP-N-acetyl-alpha-D-glucosamine. UTP + N-Acetyl-alpha-D-glucosamine 1-phosphate <=> Diphosphate + UDP-N-acetyl-alpha-D-glucosamine (R00416, EC 2.7.7.23). Catalysed by bifunctional UDP-N-acetylglucosamine pyrophosphorylase / glucosamine-1-phosphate N-acetyltransferase: glmU.

## Reaction sequence 2 (genes listed for only part of it)
(1) beta-D-Glucose 6-phosphate <=> D-Glucono-1,5-lactone 6-phosphate. Reaction R02736 or R10907.
(2) D-Glucono-1,5-lactone 6-phosphate <=> 6-Phospho-D-gluconate. Reaction R02035.
(3) 6-Phospho-D-gluconate <=> D-Ribulose 5-phosphate. 6-Phospho-D-gluconate + NADP+ <=> D-Ribulose 5-phosphate + CO2 + NADPH + H+ (R01528, EC 1.1.1.44). Catalysed by 6-phosphogluconate dehydrogenase: gndA (ACOXXR_02155). Alternatively: 6-Phospho-D-gluconate + NAD+ <=> D-Ribulose 5-phosphate + CO2 + NADH + H+ (R10221, EC 1.1.1.343). Catalysed by 6-phosphogluconate dehydrogenase: gndA.

## Further reactions
* Acetyl-[acyl-carrier protein] + Malonyl-[acyl-carrier protein] <=> Acetoacetyl-[acp]. Acetyl-[acyl-carrier protein] + Malonyl-[acyl-carrier protein] <=> Acetoacetyl-[acp] + CO2 + Acyl-carrier protein (R04355, EC 2.3.1.179). Catalysed by 3-oxoacyl-[acyl-carrier-protein] synthase II: fabF (ACOXXR_07700).
* Butyryl-[acp] + Malonyl-[acyl-carrier protein] <=> 3-Oxohexanoyl-[acp]. Butyryl-[acp] + Malonyl-[acyl-carrier protein] <=> 3-Oxohexanoyl-[acp] + CO2 + Acyl-carrier protein (R04952, EC 2.3.1.179). Catalysed by 3-oxoacyl-[acyl-carrier-protein] synthase II: fabF.
* Hexanoyl-[acp] + Malonyl-[acyl-carrier protein] <=> 3-Oxooctanoyl-[acp]. Hexanoyl-[acp] + Malonyl-[acyl-carrier protein] <=> 3-Oxooctanoyl-[acp] + CO2 + Acyl-carrier protein (R04957, EC 2.3.1.179). Catalysed by 3-oxoacyl-[acyl-carrier-protein] synthase II: fabF.
* Octanoyl-[acp] + Malonyl-[acyl-carrier protein] <=> 3-Oxodecanoyl-[acp]. Octanoyl-[acp] + Malonyl-[acyl-carrier protein] <=> 3-Oxodecanoyl-[acp] + CO2 + Acyl-carrier protein (R04960, EC 2.3.1.179). Catalysed by 3-oxoacyl-[acyl-carrier-protein] synthase II: fabF.
* Decanoyl-[acp] + Malonyl-[acyl-carrier protein] <=> 3-Oxododecanoyl-[acp]. Decanoyl-[acp] + Malonyl-[acyl-carrier protein] <=> 3-Oxododecanoyl-[acp] + CO2 + Acyl-carrier protein (R04963, EC 2.3.1.179). Catalysed by 3-oxoacyl-[acyl-carrier-protein] synthase II: fabF.
* Dodecanoyl-[acyl-carrier protein] + Malonyl-[acyl-carrier protein] <=> 3-Oxotetradecanoyl-[acp]. Dodecanoyl-[acyl-carrier protein] + Malonyl-[acyl-carrier protein] <=> 3-Oxotetradecanoyl-[acp] + CO2 + Acyl-carrier protein (R04726, EC 2.3.1.179). Catalysed by 3-oxoacyl-[acyl-carrier-protein] synthase II: fabF.
* Tetradecanoyl-[acp] + Malonyl-[acyl-carrier protein] <=> 3-Oxohexadecanoyl-[acp]. Tetradecanoyl-[acp] + Malonyl-[acyl-carrier protein] <=> 3-Oxohexadecanoyl-[acp] + CO2 + Acyl-carrier protein (R04968, EC 2.3.1.179). Catalysed by 3-oxoacyl-[acyl-carrier-protein] synthase II: fabF.
* Acetyl-CoA <=> Malonyl-CoA. ATP + Acetyl-CoA + HCO3- <=> ADP + Orthophosphate + Malonyl-CoA (R00742, EC 6.4.1.2). Catalysed by acetyl-CoA carboxylase carboxyl transferase subunit beta: accD (ACOXXR_07680).
* Acetaldehyde <=> Acetyl-CoA. Acetaldehyde + CoA + NAD+ <=> Acetyl-CoA + NADH + H+ (R00228, EC 1.2.1.10). Catalysed by acetaldehyde dehydrogenase / alcohol dehydrogenase: adhE (ACOXXR_09310).
* D-Glyceraldehyde 3-phosphate <=> Glycerone phosphate (R01015, EC 5.3.1.1). Catalysed by triosephosphate isomerase (TIM): tpiA (ACOXXR_03005).
* L-Methionine <=> S-Adenosyl-L-methionine. Orthophosphate + Diphosphate + S-Adenosyl-L-methionine <=> ATP + L-Methionine + H2O (R00177, EC 2.5.1.6). Catalysed by S-adenosylmethionine synthetase: metK (ACOXXR_03640).
* 2-(Formamido)-N1-(5'-phosphoribosyl)acetamidine <=> Aminoimidazole ribotide. ATP + 2-(Formamido)-N1-(5'-phosphoribosyl)acetamidine <=> ADP + Orthophosphate + Aminoimidazole ribotide (R04208, EC 6.3.3.1). Catalysed by phosphoribosylformylglycinamidine cyclo-ligase: purM (ACOXXR_09430).
* (R)-Mevalonate <=> (R)-5-Phosphomevalonate. ATP + (R)-Mevalonate <=> ADP + (R)-5-Phosphomevalonate (R02245, EC 2.7.1.36). Catalysed by mevalonate kinase: mvk (ACOXXR_01165).
* Pyruvate <=> (S)-2-Acetolactate. (S)-2-Acetolactate + CO2 <=> 2 Pyruvate (R00226, EC 2.2.1.6). Catalysed by acetolactate synthase I/III small subunit: ilvN (ACOXXR_07885).
* 2-Oxobutanoate <=> (S)-2-Aceto-2-hydroxybutanoate. Pyruvate + 2-Oxobutanoate <=> (S)-2-Aceto-2-hydroxybutanoate + CO2 (R08648, EC 2.2.1.6). Catalysed by acetolactate synthase I/III small subunit: ilvN.
* Phosphoenolpyruvate <=> Pyruvate. ATP + Pyruvate <=> ADP + Phosphoenolpyruvate (R00200, EC 2.7.1.40). Catalysed by pyruvate kinase: pyk (ACOXXR_06055).
* L-Glutamate <=> L-Glutamyl-tRNA(Glu). tRNA(Glu) + L-Glutamate + ATP <=> L-Glutamyl-tRNA(Glu) + Diphosphate + AMP (R05578, EC 6.1.1.24). Catalysed by nondiscriminating glutamyl-tRNA synthetase: gltX (ACOXXR_00820).
* Glycine <=> Ammonia. Glycine + Tetrahydrofolate + NAD+ <=> 5,10-Methylenetetrahydrofolate + Ammonia + CO2 + NADH + H+ (R01221, EC 1.4.1.27). Catalysed by dihydrolipoyl dehydrogenase: lpdA (ACOXXR_04895).
* Malonyl-[acp] methyl ester <=> 3-Ketoglutaryl-[acp] methyl ester. Malonyl-[acp] methyl ester + Malonyl-[acyl-carrier protein] <=> 3-Ketoglutaryl-[acp] methyl ester + CO2 + Acyl-carrier protein (R10115, EC 2.3.1.179). Catalysed by 3-oxoacyl-[acyl-carrier-protein] synthase II: fabF.
* Glutaryl-[acp] methyl ester <=> 3-Ketopimeloyl-[acp] methyl ester. Glutaryl-[acp] methyl ester + Malonyl-[acyl-carrier protein] <=> 3-Ketopimeloyl-[acp] methyl ester + CO2 + Acyl-carrier protein (R10119, EC 2.3.1.179). Catalysed by 3-oxoacyl-[acyl-carrier-protein] synthase II: fabF.
* (2S,4S)-4-Hydroxy-2,3,4,5-tetrahydrodipicolinate <=> 2,3,4,5-Tetrahydrodipicolinate. 2,3,4,5-Tetrahydrodipicolinate + NAD+ + H2O <=> (2S,4S)-4-Hydroxy-2,3,4,5-tetrahydrodipicolinate + NADH + H+ (R04198, EC 1.17.1.8). Catalysed by 4-hydroxy-tetrahydrodipicolinate reductase: dapB (ACOXXR_04555).
* (2S,4S)-4-Hydroxy-2,3,4,5-tetrahydrodipicolinate <=> 2,3,4,5-Tetrahydrodipicolinate. 2,3,4,5-Tetrahydrodipicolinate + NADP+ + H2O <=> (2S,4S)-4-Hydroxy-2,3,4,5-tetrahydrodipicolinate + NADPH + H+ (R04199, EC 1.17.1.8). Catalysed by 4-hydroxy-tetrahydrodipicolinate reductase: dapB.
* 2,3,4,5-Tetrahydrodipicolinate <=> N-Succinyl-2-L-amino-6-oxoheptanedioate. Succinyl-CoA + 2,3,4,5-Tetrahydrodipicolinate + H2O <=> CoA + N-Succinyl-2-L-amino-6-oxoheptanedioate (R04365, EC 2.3.1.117). Catalysed by 2,3,4,5-tetrahydropyridine-2,6-dicarboxylate N-succinyltransferase: dapD (ACOXXR_00720).
* Enzyme N6-(dihydrolipoyl)lysine <=> Enzyme N6-(lipoyl)lysine. Enzyme N6-(dihydrolipoyl)lysine + NAD+ <=> Enzyme N6-(lipoyl)lysine + NADH + H+ (R07618, EC 1.8.1.4). Catalysed by dihydrolipoyl dehydrogenase: lpdA.
* 2-Dehydro-3-deoxy-D-arabino-heptonate 7-phosphate <=> 3-Dehydroquinate. 2-Dehydro-3-deoxy-D-arabino-heptonate 7-phosphate <=> 3-Dehydroquinate + Orthophosphate (R03083, EC 4.2.3.4). Catalysed by 3-dehydroquinate synthase: aroB (ACOXXR_03740).
* Orotate + 5-Phospho-alpha-D-ribose 1-diphosphate <=> Orotidine 5'-phosphate. Orotidine 5'-phosphate + Diphosphate <=> Orotate + 5-Phospho-alpha-D-ribose 1-diphosphate (R01870, EC 2.4.2.10). Catalysed by orotate phosphoribosyltransferase: pyrE (ACOXXR_05255).
* L-Threonine <=> 2-Oxobutanoate. L-Threonine <=> 2-Oxobutanoate + Ammonia (R00996, EC 4.3.1.19). Catalysed by threonine dehydratase: ilvA (ACOXXR_07875).
* dTMP <=> dTDP. ATP + dTMP <=> ADP + dTDP (R02094, EC 2.7.4.9). Catalysed by dTMP kinase: tmk (ACOXXR_02530).
* L-Serine <=> Pyruvate. L-Serine <=> Pyruvate + Ammonia (R00220, EC 4.3.1.19). Catalysed by threonine dehydratase: ilvA.
* Xanthosine 5'-phosphate <=> GMP. ATP + Xanthosine 5'-phosphate + Ammonia <=> AMP + Diphosphate + GMP (R01230, EC 6.3.5.2). Catalysed by GMP synthase (glutamine-hydrolysing): guaA (ACOXXR_04810).
* Xanthosine 5'-phosphate <=> GMP. ATP + Xanthosine 5'-phosphate + L-Glutamine + H2O <=> AMP + Diphosphate + GMP + L-Glutamate (R01231, EC 6.3.5.2). Catalysed by GMP synthase (glutamine-hydrolysing): guaA.
* Dihydrolipoylprotein <=> Lipoylprotein. Dihydrolipoylprotein + NAD+ <=> Lipoylprotein + NADH + H+ (R03815, EC 1.8.1.4). Catalysed by dihydrolipoyl dehydrogenase: lpdA.
* UDP-alpha-D-galactose <=> UDP-glucose. UDP-glucose <=> UDP-alpha-D-galactose (R00291, EC 5.1.3.2). Catalysed by UDP-glucose 4-epimerase: galE (ACOXXR_03495), galE (ACOXXR_05830).
* Starch <=> D-Glucose 1-phosphate. Starch + Orthophosphate <=> Amylose + D-Glucose 1-phosphate (R02111, EC 2.4.1.1). Catalysed by 4-alpha-glucanotransferase: malQ (ACOXXR_00285).
* 2-Oxoadipate <=> Glutaryl-CoA. 2-Oxoadipate + CoA + NAD+ <=> Glutaryl-CoA + CO2 + NADH + H+ (R01933, EC 1.2.1.-). Catalysed by dihydrolipoyl dehydrogenase: lpdA.
* Malonyl-[acyl-carrier protein] + Hexadecanoyl-[acp] <=> 3-Oxostearoyl-[acp]. Hexadecanoyl-[acp] + Malonyl-[acyl-carrier protein] <=> 3-Oxostearoyl-[acp] + Acyl-carrier protein + CO2 (R07762, EC 2.3.1.179). Catalysed by 3-oxoacyl-[acyl-carrier-protein] synthase II: fabF.
* Pyruvate <=> Acetyl-CoA. Pyruvate + CoA + NAD+ <=> Acetyl-CoA + CO2 + NADH + H+ (R00209, EC 1.2.1.104). Catalysed by dihydrolipoyl dehydrogenase: lpdA.
* D-Alanine <=> O-D-Alanyl-poly(ribitol phosphate). ATP + D-Alanine + Poly(ribitol phosphate) <=> AMP + Diphosphate + O-D-Alanyl-poly(ribitol phosphate) (R02718, EC 6.1.1.13). Catalysed by D-alanine--poly(phosphoribitol) ligase subunit 1: dltA (ACOXXR_00220).
* Phosphoenolpyruvate <=> Pyruvate. Nucleoside triphosphate + Pyruvate <=> NDP + Phosphoenolpyruvate (R02320, EC 2.7.1.40). Catalysed by pyruvate kinase: pyk.
* 2-Oxoglutarate <=> Succinyl-CoA. 2-Oxoglutarate + CoA + NAD+ <=> Succinyl-CoA + CO2 + NADH + H+ (R08549, EC 1.2.1.105). Catalysed by dihydrolipoyl dehydrogenase: lpdA.
* GDP <=> GTP. GTP + Pyruvate <=> GDP + Phosphoenolpyruvate (R00430, EC 2.7.1.40). Catalysed by pyruvate kinase: pyk.
* Guanine <=> GMP. GMP + Diphosphate <=> Guanine + 5-Phospho-alpha-D-ribose 1-diphosphate (R01229, EC 2.4.2.8). Catalysed by hypoxanthine phosphoribosyltransferase: hpt (ACOXXR_09615).
* Xanthine <=> Xanthosine 5'-phosphate. Xanthosine 5'-phosphate + Diphosphate <=> Xanthine + 5-Phospho-alpha-D-ribose 1-diphosphate (R02142, EC 2.4.2.8). Catalysed by hypoxanthine phosphoribosyltransferase: hpt.
* dATP <=> dADP. dATP + Pyruvate <=> dADP + Phosphoenolpyruvate (R01138, EC 2.7.1.40). Catalysed by pyruvate kinase: pyk.
* IMP <=> Hypoxanthine. IMP + Diphosphate <=> Hypoxanthine + 5-Phospho-alpha-D-ribose 1-diphosphate (R01132, EC 2.4.2.8). Catalysed by hypoxanthine phosphoribosyltransferase: hpt.
* IMP <=> GMP. IMP + Ammonia + NADP+ <=> GMP + NADPH + H+ (R01134, EC 1.7.1.7). Catalysed by GMP reductase: guaC (ACOXXR_04735).
* CMP <=> Cytidine. ATP + Cytidine <=> ADP + CMP (R00513, EC 2.7.1.48). Catalysed by uridine kinase: udk (ACOXXR_05910).
* CMP <=> Cytidine. UTP + Cytidine <=> UDP + CMP (R00516). Catalysed by uridine kinase: udk.
* CMP <=> Cytidine. GTP + Cytidine <=> GDP + CMP (R00517, EC 2.7.1.48). Catalysed by uridine kinase: udk.
* CMP <=> Cytidine. dATP + Cytidine <=> dADP + CMP (R01548). Catalysed by uridine kinase: udk.
* CMP <=> Cytidine. dGTP + Cytidine <=> dGDP + CMP (R02091). Catalysed by uridine kinase: udk.
* CMP <=> Cytidine. dCTP + Cytidine <=> dCDP + CMP (R02371). Catalysed by uridine kinase: udk.
* CMP <=> Cytidine. dUTP + Cytidine <=> dUDP + CMP (R02372). Catalysed by uridine kinase: udk.
* dUDP <=> dUMP. ATP + dUMP <=> ADP + dUDP (R02098, EC 2.7.4.9). Catalysed by dTMP kinase: tmk.
* UMP <=> Uridine. UTP + Uridine <=> UDP + UMP (R00967). Catalysed by uridine kinase: udk.
* UMP <=> Uridine. GTP + Uridine <=> GDP + UMP (R00968, EC 2.7.1.48). Catalysed by uridine kinase: udk.
* UMP <=> Uridine. ITP + Uridine <=> IDP + UMP (R00970). Catalysed by uridine kinase: udk.
* UMP <=> Uridine. dGTP + Uridine <=> dGDP + UMP (R01880). Catalysed by uridine kinase: udk.
* UMP <=> Uridine. dTTP + Uridine <=> dTDP + UMP (R02097). Catalysed by uridine kinase: udk.
* UMP <=> Uridine. dCTP + Uridine <=> dCDP + UMP (R02327). Catalysed by uridine kinase: udk.
* UMP <=> Uridine. dUTP + Uridine <=> dUDP + UMP (R02332). Catalysed by uridine kinase: udk.
* dGDP <=> dGTP. dGTP + Pyruvate <=> dGDP + Phosphoenolpyruvate (R01858, EC 2.7.1.40). Catalysed by pyruvate kinase: pyk.
* Maltose <=> D-Glucose. Amylose + n D-Glucose <=> n Maltose (R05196, EC 2.4.1.25). Catalysed by 4-alpha-glucanotransferase: malQ.
* 3,4-Dihydroxymandelaldehyde <=> 3,4-Dihydroxyphenylethyleneglycol. 3,4-Dihydroxyphenylethyleneglycol + NAD+ <=> 3,4-Dihydroxymandelaldehyde + NADH + H+ (R04880, EC 1.1.1.1). Catalysed by acetaldehyde dehydrogenase / alcohol dehydrogenase: adhE.
* N-Acetyl-D-glucosamine 6-phosphate <=> D-Glucosamine 6-phosphate. N-Acetyl-D-glucosamine 6-phosphate + H2O <=> D-Glucosamine 6-phosphate + Acetate (R02059, EC 3.5.1.25). Catalysed by N-acetylglucosamine-6-phosphate deacetylase: nagA (ACOXXR_07550).
* Glutathione disulfide <=> Glutathione. 2 Glutathione + NADP+ <=> Glutathione disulfide + NADPH + H+ (R00115, EC 1.8.1.7). Catalysed by glutathione reductase (NADPH): gorA (ACOXXR_02950).
* Ethanol <=> Acetaldehyde. Ethanol + NAD+ <=> Acetaldehyde + NADH + H+ (R00754, EC 1.1.1.1). Catalysed by acetaldehyde dehydrogenase / alcohol dehydrogenase: adhE.
* Butanal <=> Butanoyl-CoA. Butanal + CoA + NAD+ <=> Butanoyl-CoA + NADH + H+ (R01172, EC 1.2.1.10). Catalysed by acetaldehyde dehydrogenase / alcohol dehydrogenase: adhE.
* Undecaprenyl-diphospho-N-acetylmuramoyl-(N-acetylglucosamine)-L-alanyl-gamma-D-glutamyl-L-lysyl-D-alanyl-D-alanine <=> Undecaprenyl-diphospho-N-acetylmuramoyl-(N-acetylglucosamine)-L-alanyl-D-isoglutaminyl-L-lysyl-D-alanyl-D-alanine. ATP + Undecaprenyl-diphospho-N-acetylmuramoyl-(N-acetylglucosamine)-L-alanyl-gamma-D-glutamyl-L-lysyl-D-alanyl-D-alanine + Ammonia <=> ADP + Orthophosphate + Undecaprenyl-diphospho-N-acetylmuramoyl-(N-acetylglucosamine)-L-alanyl-D-isoglutaminyl-L-lysyl-D-alanyl-D-alanine (R05030, EC 6.3.5.13). Catalysed by lipid II isoglutaminyl synthase (glutamine-hydrolysing): gatD (ACOXXR_06190).
* Glutaminyl-tRNA <=> L-Glutamyl-tRNA(Gln). Glutaminyl-tRNA + L-Glutamate + Orthophosphate + ADP <=> L-Glutamyl-tRNA(Gln) + L-Glutamine + ATP + H2O (R03905, EC 6.3.5.7). Catalysed by aspartyl-tRNA(Asn)/glutamyl-tRNA(Gln) amidotransferase subunit B: gatB (ACOXXR_01930).
* L-Glutamyl-tRNA(Gln) <=> L-Glutamate. ATP + L-Glutamate + tRNA(Gln) <=> AMP + Diphosphate + L-Glutamyl-tRNA(Gln) (R03651, EC 6.1.1.24). Catalysed by nondiscriminating glutamyl-tRNA synthetase: gltX.
* trans-3-Chloroallyl aldehyde <=> trans-3-Chloro-2-propene-1-ol. trans-3-Chloro-2-propene-1-ol + NAD+ <=> trans-3-Chloroallyl aldehyde + NADH + H+ (R05233, EC 1.1.1.1). Catalysed by acetaldehyde dehydrogenase / alcohol dehydrogenase: adhE.
* cis-3-Chloroallyl aldehyde <=> cis-3-Chloro-2-propene-1-ol. cis-3-Chloro-2-propene-1-ol + NAD+ <=> cis-3-Chloroallyl aldehyde + NADH + H+ (R05234, EC 1.1.1.1). Catalysed by acetaldehyde dehydrogenase / alcohol dehydrogenase: adhE.
* Acyl-[acyl-carrier protein] + Malonyl-[acyl-carrier protein] <=> 3-Oxoacyl-[acyl-carrier protein] + CO2 + Acyl-carrier protein (R02768, EC 2.3.1.179). Catalysed by 3-oxoacyl-[acyl-carrier-protein] synthase II: fabF.

## Other genes on the map
* atpA (ACOXXR_06270): F-type H+/Na+-transporting ATPase subunit alpha [K02111; EC 7.1.2.2, 7.2.2.1]

The pathway described above: Metabolic pathways - Streptococcus sp. KHUD_013
KEGG pathway stkk01100
Class: Pathway map

## Modules complete in this genome
* De novo purine biosynthesis, PRPP + glutamine => IMP (M00048)
* Isoleucine biosynthesis, threonine => 2-oxobutanoate => isoleucine (M00570)
* F-type ATPase, prokaryotes and chloroplasts (M00157)
* UDP-GlcNAc biosynthesis, prokaryotes, Fru-6P => UDP-GlcNAc (M00909)
* UDP-MurNAc biosynthesis, Fru-6P => UDP-MurNAc (M00995)
* UDP-Galf biosynthesis, UDP-Glc => UDP-Galf (M01004)
